L-valine biosynthesis in an organism or community that the file does not name
Subsystem of C_scindens_ATCC35704 (cumbof/muODE), a genome-scale metabolic model of an organism or community that the file does not name. It holds 21 reactions and 5 genes.

1. L-Leucine:2-oxoglutarate aminotransferase, EC 2.6.1.42
   2-Oxoglutarate + L-Leucine <-> L-Glutamate + 4MOP  (cytosol)
   Genes: CP036170_1_3327

2. L-Valine:2-oxoglutarate aminotransferase, EC 2.6.1.42
   2-Oxoglutarate + L-Valine <-> L-Glutamate + 3-Methyl-2-oxobutanoate  (cytosol)
   Genes: CP036170_1_3327

3. L-Isoleucine:2-oxoglutarate aminotransferase, EC 2.6.1.42
   2-Oxoglutarate + L-Isoleucine <-> L-Glutamate + 3MOP  (cytosol)
   Genes: CP036170_1_3327

4. (R)-2,3-Dihydroxy-3-methylbutanoate:NADP+ oxidoreductase (isomerizing), EC 1.1.1.86
   NADP + (2R)-2,3-dihydroxy-3-methylbutanoate <-> H+ + NADPH + (2S)-2-hydroxy-2-methyl-3-oxobutanoate  (cytosol)
   Genes: CP036170_1_3081

5. (S)-2-Acetolactate pyruvate-lyase (carboxylating), EC 2.2.1.6
   TPP + (2S)-2-hydroxy-2-methyl-3-oxobutanoate <-> Pyruvate + 2-Hydroxyethyl-ThPP  (cytosol)
   Genes: CP036170_1_2787 or CP036170_1_3329

6. pyruvate:pyruvate acetaldehydetransferase (decarboxylating), EC 2.2.1.6
   H+ + 2 Pyruvate -> CO2 + ALCTT  (cytosol)
   Genes: CP036170_1_2787 or CP036170_1_3329

7. 2-Acetolactate pyruvate-lyase (carboxylating), EC 2.2.1.6
   ALCTT + TPP <-> Pyruvate + 2-Hydroxyethyl-ThPP  (cytosol)
   Genes: CP036170_1_2787 or CP036170_1_3329

8. pyruvate:thiamin diphosphate acetaldehydetransferase (decarboxylating), EC 2.2.1.6
   H+ + Pyruvate + TPP -> CO2 + 2-Hydroxyethyl-ThPP  (cytosol)
   Genes: CP036170_1_2787 or CP036170_1_3329

9. (S)-2-Aceto-2-hydroxybutanoate pyruvate-lyase (carboxylating), EC 2.2.1.6
   2-Hydroxyethyl-ThPP + 2-Oxobutyrate <-> TPP + 2-Aceto-2-hydroxybutanoate  (cytosol)
   Genes: CP036170_1_2787 or CP036170_1_3329

10. (S)-2-Aceto-2-hydroxybutanoate:NADP+ oxidoreductase (isomerizing), EC 1.1.1.86
   2-Aceto-2-hydroxybutanoate <-> (R)-3-Hydroxy-3-methyl-2-oxopentanoate  (cytosol)
   Genes: CP036170_1_3081

11. (R)-2,3-Dihydroxy-3-methylpentanoate:NADP+ oxidoreductase (isomerizing), EC 1.1.1.86
   NADP + 2,3-Dihydroxy-3-methylvalerate <-> H+ + NADPH + (R)-3-Hydroxy-3-methyl-2-oxopentanoate  (cytosol)
   Genes: CP036170_1_3081

12. ketol-acid reductoisomerase (2-Acetolactate), EC 1.1.1.86
   H+ + NADPH + 2-Aceto-2-hydroxybutanoate <-> NADP + 2,3-Dihydroxy-3-methylvalerate  (cytosol)
   Genes: CP036170_1_3081

13. (R)-2,3-Dihydroxy-3-methylpentanoate hydro-lyase, EC 4.2.1.9
   2,3-Dihydroxy-3-methylvalerate -> H2O + 3MOP  (cytosol)
   Genes: CP036170_1_2786

14. dihydroxy-acid dehydratase (2,3-dihydroxy-3-methylpentanoate), EC 4.2.1.9
   2,3-Dihydroxy-3-methylvalerate -> H2O + (R)-2-Oxo-3-methylpentanoate  (cytosol)
   Genes: CP036170_1_2786

15. pyruvate:2-oxobutanoate acetaldehydetransferase (decarboxylating), EC 2.2.1.6
   H+ + Pyruvate + 2-Oxobutyrate -> CO2 + 2-Aceto-2-hydroxybutanoate  (cytosol)
   Genes: CP036170_1_2787 or CP036170_1_3329

16. pyruvate:pyruvate acetaldehydetransferase (decarboxylating), EC 2.2.1.6
   H+ + 2 Pyruvate -> CO2 + (2S)-2-hydroxy-2-methyl-3-oxobutanoate  (cytosol)
   Genes: CP036170_1_2787 or CP036170_1_3329

17. (S)-2-Acetolactate methylmutase, EC 1.1.1.86
   (2S)-2-hydroxy-2-methyl-3-oxobutanoate <-> 2-Oxo-3-hydroxyisovalerate  (cytosol)
   Genes: CP036170_1_3081

18. (R)-2,3-Dihydroxy-3-methylbutanoate:NADP+ oxidoreductase (isomerizing), EC 1.1.1.86
   NADP + 2,3-Dihydroxy-isovalerate <-> H+ + NADPH + 2-Oxo-3-hydroxyisovalerate  (cytosol)
   Genes: CP036170_1_3081

19. 2,3-Dihydroxy-3-methylbutanoate:NADP+ oxidoreductase (isomerizing), EC 1.1.1.86
   H+ + ALCTT + NADPH -> NADP + 2,3-Dihydroxy-isovalerate  (cytosol)
   Genes: CP036170_1_3081

20. 2,3-Dihydroxy-3-methylbutanoate hydro-lyase, EC 4.2.1.9
   2,3-Dihydroxy-isovalerate -> H2O + 3-Methyl-2-oxobutanoate  (cytosol)
   Genes: CP036170_1_2786

21. (R)-2,3-Dihydroxy-3-methylbutanoate hydro-lyase, EC 4.2.1.9
   (2R)-2,3-dihydroxy-3-methylbutanoate -> H2O + 3-Methyl-2-oxobutanoate  (cytosol)
   Genes: CP036170_1_2786